Methylglyoxal Metabolism in an organism or community that the file does not name
Subsystem of SRR9219900.asm1 (Gibbons-Lab/2021_microbiome_course_data), a genome-scale metabolic model of an organism or community that the file does not name. It holds 8 reactions and 18 genes.
The model file names no subsystems; reactions are grouped by the subsystem or pathway that their identifiers have in BiGG, VMH, KEGG or MetaCyc, so a group may be only a fragment of its pathway.

- Aminoacetone + H2O + O2 → Hydrogen peroxide + Methylglyoxal + Ammonium in the cytosol. Aminoacetone:oxygen oxidoreductase(deaminating)(flavin-containing) (EC 1.4.3.21, 1.4.3.4, 1.4.3.6), encoded by k141_170_12.
- H+ + Methylglyoxal + NADPH → Acetol cytosol + NADP+ in the cytosol. Aldose reductase (methylglyoxal) (EC 1.1.1.-), encoded by k141_114_88 or k141_133_2 or k141_162_39 or k141_193_133 or k141_198_55 or k141_217_16 or k141_40_48 or k141_48_55 or k141_48_64 or k141_95_110.
- H2O + Methylglyoxal → H+ + D-Lactate in the cytosol. Glyoxalase III (EC 4.2.1.130), encoded by k141_188_2.
- H+ + Methylglyoxal + NADH → D-Lactaldehyde + NAD+ in the cytosol. D-Lactaldehyde:NAD+ 1-oxidoreductase (EC 1.1.1.78, 1.1.1.79), encoded by k141_114_23 or k141_198_55 or k141_48_55.
- H+ + D-Lactaldehyde + NADH ⇌ (R)-Propane-1,2-diol + NAD+ in the cytosol. Lacaldehyde reductase (R-propane-1,2-diol forming) (EC 1.1.1.77), encoded by k141_198_22 or k141_48_55.
- Reduced glutathione + Methylglyoxal → (R)-S-Lactoylglutathione in the cytosol. Lactoylglutathione lyase (EC 4.4.1.5), encoded by k141_188_2 or k141_203_15 or k141_40_16.
- H2O + (R)-S-Lactoylglutathione → Reduced glutathione + H+ + D-Lactate in the cytosol. Hydroxyacylglutathione hydrolase (EC 3.1.2.6), encoded by k141_133_7 or k141_188_2.
- Dihydroxyacetone phosphate → Methylglyoxal + Phosphate in the cytosol. Methylglyoxal synthase (EC 4.2.3.3), encoded by k141_13_55 (can also be spontaneous).

Genes: k141_170_12, k141_114_88, k141_133_2, k141_162_39, k141_193_133, k141_198_55, k141_217_16, k141_40_48, k141_48_55, k141_48_64, k141_95_110, k141_133_7, k141_188_2, k141_114_23, k141_198_22, k141_203_15, k141_40_16, k141_13_55